# RNA polymerase - Elizabethkingia anophelis FMS-007
KEGG pathway emn03020
Organism: Elizabethkingia anophelis FMS-007 (Prokaryotes > Bacteria > Bacteroidota > Elizabethkingia)
Derived from the reference map by orthology, which does not show that the pathway is active here.
Class: Genetic Information Processing > Transcription

Genes
M876_14790: DNA-directed RNA polymerase subunit beta [K03043; EC 2.7.7.6]
M876_14795: DNA-directed RNA polymerase subunit beta' [K03046; EC 2.7.7.6]
M876_15280: DNA-directed RNA polymerase subunit alpha [K03040; EC 2.7.7.6]
